A KEGG organism pathway
Organism: Desulfovibrio sp. 86 (Prokaryotes > Bacteria > Thermodesulfobacteriota > Desulfovibrio)
Projected from a reference pathway through KEGG orthologs, so not all of it need apply to this organism.
Only part of this genome's gene assignments is listed here.

Reactions
* Glycerol => sn-Glycerol 3-phosphate. ATP + Glycerol <=> ADP + sn-Glycerol 3-phosphate (R00847, EC 2.7.1.30). Catalysed by glycerol kinase: glpK (DESU86_3304).
* D-Glyceraldehyde <=> D-Glycerate. D-Glyceraldehyde + NAD+ + H2O <=> D-Glycerate + NADH + H+ (R01752, EC 1.2.1.3). Catalysed by aldehyde dehydrogenase (NAD+): aldA (DESU86_1067).
* D-Glycerate => 2-Phospho-D-glycerate. D-Glycerate + ATP <=> 2-Phospho-D-glycerate + ADP (R08572, EC 2.7.1.165). Catalysed by glycerate 2-kinase: glxK (DESU86_1904), garK (DESU86_2972).
* 3-Hydroxypropanal => Propane-1,3-diol. Propane-1,3-diol + NAD+ <=> 3-Hydroxypropanal + NADH + H+ (R03119, EC 1.1.1.202). Catalysed by 1,3-propanediol dehydrogenase: yiaY (DESU86_2986).
* Acyl-[acyl-carrier protein] => Acyl phosphate. Acyl-[acyl-carrier protein] + Orthophosphate <=> Acyl phosphate + Acyl-carrier protein (R12240, EC 2.3.1.274). Catalysed by phosphate acyltransferase: plsX (DESU86_2845).

The pathway described above: Glycerolipid metabolism - Desulfovibrio sp. 86
KEGG pathway delf00561
Class: Metabolism > Lipid metabolism
